N-glycan degradation in Escherichia coli DEC4A
Subsystem of AGORA2 Escherichia coli DEC4A, a genome-scale metabolic model of Escherichia coli DEC4A, version 2.01. It holds 8 reactions and 9 genes.

1. CMP-N-acetylneuraminate:alpha-N-acetylneuraminyl-2,3-beta-D-galactoside alpha-2,8-N-acetylneuraminyltransferase (ANANBGANANT)
   CMP-N-acetyl-beta-neuraminate(2-) + alpha-N-acetylneuraminosyl-(2->3)-beta-D-galactosyl-(1->4)-beta-D-glucosylceramide(1-) <=> CMP + GD3 + H+  (cytosol)
   Genes: BD60_RS22910 or WP_000347215.1

2. CMP-N-acetylneuraminate:alpha-N-acetylneuraminyl-2,3-beta-D-galactoside alpha-2,8-N-acetylneuraminyltransferase (ANANGAANT)
   alpha-N-Acetylneuraminyl-2,3-beta-D-galactosyl-R + CMP-N-acetyl-beta-neuraminate(2-) <=> alpha-N-Acetylneuraminyl-2,8-alpha-N-acetylneuraminyl-2,3-beta-D- galactosyl-R + CMP + H+  (cytosol)
   Genes: BD60_RS22910 or WP_000347215.1

3. Acylneuraminyl hydrolase (ANH)
   N-acetylneuraminate + GT1b <=> GQ1 + H2O  (cytosol)
   Genes: WP_000871478.1

4. Acylneuraminyl hydrolase (ANMNLH)
   N-acetylneuraminate + D-galactosyl-N-acylsphingosine + H+ <=> N-Acetylneuraminyl-Galactosylceramide + H2O  (cytosol)
   Genes: WP_000871478.1

5. beta-L-galactose-1-phosphate phosphohydrolase (BGALPPH)
   D-galactopyranose 1-phosphate + H2O <=> L-Galactose + phosphate  (cytosol)
   Genes: WP_001302045.1

6. Dolichyl-beta-D-mannosyl-phosphate dolichylphosphohydrolase (DCLMPDOH)
   Dolichyl phosphate D-mannose, human liver homolog + 10 H2O <=> dolichyl phosphate(2-) + 10 H+ + 10 D-Mannose  (cytosol)
   Genes: WP_001302384.1

7. D-Galactosyl-N-acetyl-D-galactosaminyl-(N-acetylneuraminyl)-D- galactosyl-D-glucosylceramide galactohydrolase (GAGDGGCGH)
   ganglioside GM1 + H2O <=> N-Acetyl-D-galactosaminyl-1,4-beta-N-acetylneuraminyl-2,3-alpha-D- galactosyl-1,4-beta-D-glucosylceramide + D-Galactose  (cytosol)
   Genes: BD60_RS23285 or WP_000177948.1

8. UDP-alpha-D-galactose:D-galactosyl-(1->4)-beta-D-glucosyl-R 3-beta-galactosyltransferase (GALGGT)
   D-Galactosyl-1,4-beta-D-glucosyl-R + UDP-D-galactose(2-) <=> D-Galactosyl-1,3-beta-D-galactosyl-1,4-beta-D-glucosyl-R + H+ + UDP  (cytosol)
   Genes: WP_000139661.1 or BD60_RS24080

Genes: BD60_RS22910, WP_000347215.1, WP_000871478.1, WP_001302045.1, WP_001302384.1, BD60_RS23285, WP_000177948.1, WP_000139661.1, BD60_RS24080